Path2Models BMID000000142158: Steroid degradation
Organism: Meiothermus ruber (strain ATCC 35948 / DSM 1279 / VKM B-1258 / 21)
6 reactions.
The model assigns no subsystems; reactions are grouped by the KEGG pathway of their KEGG reaction, so a group may be only a fragment of its pathway. Arrows are two-way because the pipeline did not curate directions.

- H2O + 3-Hydroxy-5,9,17-trioxo-4,5:9,10-disecoandrosta-1(10),2-dien-4-oate ⇌ H(+) + 2-Hydroxy-cis-hex-2,4-dienoate + 9,17-dioxo-1,2,3,4,10,19-hexanorandrostan-5-oate in the intracellular. 4,5:9,10-diseco-3-hydroxy-5,9,17-trioxoandrosta-1(10),2-diene-4-oate hydrolase ( (2Z,4Z)-2-hydroxyhexa-2,4-dienoate-forming) (EC 3.7.1.17), no gene assigned.
- H(+) + 3-Hydroxy-5,9,17-trioxo-4,5:9,10-disecoandrosta-1(10),2-dien-4-oate ⇌ 3,4-dihydroxy-9,10-secoandrosta-1,3,5(10)-triene-9,17-dione + dioxygen in the intracellular. 3,4-Dihydroxy-9,10-secoandrosta-1,3,5(10)-triene-9,17-dione:oxygen 4,5-oxidoreductase (decyclizing) (EC 1.13.11.25), no gene assigned.
- H(+) + H2O + 3,4-dihydroxy-9,10-secoandrosta-1,3,5(10)-triene-9,17-dione + flavin mononucleotide ⇌ FMNH2 + dioxygen + 3-hydroxy-9,10-secoandrosta-1,3,5(10)-triene-9,17-dione in the intracellular. 3-hydroxy-9,10-secoandrosta-1,3,5(10)-triene-9,17-dione,FMNH2:oxygen oxidoreductase (EC 1.14.14.12), no gene assigned.
- 3-hydroxy-9,10-secoandrosta-1,3,5(10)-triene-9,17-dione ⇌ 9alpha-hydroxyandrosta-1,4-diene-3,17-dione in the intracellular. R09885, no gene assigned.
- H2O + 9alpha-hydroxyandrosta-1,4-diene-3,17-dione + NAD(+) ⇌ H(+) + NADH(2-) + androsta-1,4-diene-3,17-dione + dioxygen in the intracellular. androsta-1,4-diene-3,17-dione,NADH:oxygen oxidoreductase (9alpha-hydroxylating) (EC 1.14.13.142), no gene assigned.
- androstenedione + an oxidized electron acceptor ⇌ AH2 + androsta-1,4-diene-3,17-dione in the intracellular. androstenedione:acceptor Delta1-oxidoreductase (EC 1.3.99.4), no gene assigned.